# De Novo Triacylglycerol Biosynthesis TG(i-24:0/13:0/17:0) (SMP0108009, PW109050)

Organism: Rattus norvegicus
Category: Metabolic

## Description
A triglyceride (TG, triacylglycerol, TAG, or triacylglyceride) is an ester derived from glycerol and three fatty acids. Triglycerides are the main constituents of body fat in humans and other animals, as well as vegetable fat. They are also present in the blood to enable the bidirectional transference of adipose fat and blood glucose from the liver, and are a major component of human skin oils (Wikipedia). De novo biosynthesis of triglycerides is also known as the phosphatidic acid pathway, and it is mainly associated with the liver and adipose tissue. All membrane-localized enzymes are coloured dark green in the image. First, dihydroxyacetone phosphate (or glycerone phosphate) from glycolysis is used by the cytosolic enzyme glycerol-3-phosphate dehydrogenase [NAD(+)] to synthesize sn-glycerol 3-phosphate. Second, the mitochondrial outer membrane enzyme glycerol-3-phosphate acyltransferase esterifies an acyl-group to the sn-1 position of sn-glycerol 3-phosphate to form 1-acyl-sn-glycerol 3-phosphate (lysophosphatidic acid or LPA). The next three steps are localized to the endoplasmic reticulum membrane. The enzyme 1-acyl-sn-glycerol-3-phosphate acyltransferase converts LPA into phosphatidic acid (1,2-diacyl-sn-glycerol 3-phosphate) by esterifying an acyl-group to the sn-2 position of the glycerol backbone. Next, magnesium-dependent phosphatidate phosphatase catalyzes the conversion of phosphatidic acid into diacylglycerol. Last, the enzyme diacylglycerol O-acyltransferase synthesizes triacylglycerol from diacylglycerol and a fatty acyl-CoA.

## Reactions and transport
1. NADH + Dihydroxyacetone phosphate + Hydrogen Ion => NAD + Glycerol 3-phosphate; enzyme: Glycerol-3-phosphate dehydrogenase [NAD(+)], cytoplasmic (Gpd1l)
2. Isotetracosanoyl-CoA + Glycerol 3-phosphate => Coenzyme A + LPA(i-24:0/0:0); enzyme: Glycerol-3-phosphate acyltransferase 2, mitochondrial (Gpat2)
3. Transport: LPA(i-24:0/0:0) [Mitochondrial Outer Membrane] => LPA(i-24:0/0:0) [Endoplasmic Reticulum Membrane]
4. Tridecanoyl-CoA + LPA(i-24:0/0:0) => Coenzyme A + PA(i-24:0/13:0); enzyme: 1-acylglycerol-3-phosphate O-acyltransferase 1
5. Water + PA(i-24:0/13:0) => Phosphate + DG(i-24:0/13:0/0:0); enzyme: Lipin 2
6. Heptadecanoyl-CoA + DG(i-24:0/13:0/0:0) => Coenzyme A + TG(i-24:0/13:0/17:0); enzyme: Diacylglycerol O-acyltransferase (Dgat1)

## Linked pathways
Glycolysis via Dihydroxyacetone phosphate

## Proteins
Glycerol-3-phosphate dehydrogenase [NAD(+)] (Gpd1l, D3ZAP9); Glycerol-3-phosphate acyltransferase 2, mitochondrial (Gpat2, D3ZI76); 1-acylglycerol-3-phosphate O-acyltransferase 1; Lipin 2; Diacylglycerol O-acyltransferase 1 (Dgat1, Q9ERM3)

## Metabolites
Coenzyme A; DG(i-24:0/13:0/0:0); Dihydroxyacetone phosphate; Glycerol 3-phosphate; Heptadecanoyl-CoA; Hydrogen Ion; Isotetracosanoyl-CoA; LPA(i-24:0/0:0); NAD; NADH; PA(i-24:0/13:0); Phosphate; TG(i-24:0/13:0/17:0); Tridecanoyl-CoA; Water